A KEGG organism pathway
Organism: Vibrio cholerae O49 1154-74 (Prokaryotes > Bacteria > other Gammaproteobacteria > Vibrio)
Projected from a reference pathway through KEGG orthologs, so not all of it need apply to this organism.

## Genes
- mutS (VAA049_3159): DNA mismatch repair protein MutS [K03555]
- mutL (VAA049_3339): DNA mismatch repair MutL family protein [K03572]
- mutH (VAA049_3022): DNA mismatch repair endonuclease MutH [K03573]
- uvrD (VAA049_3509): DNA helicase II [K03657; EC 5.6.2.4]
- VAA049_2510: hypothetical protein [K01141; EC 3.1.11.1]
- xseA (VAA049_2932): exodeoxyribonuclease VII, large subunit [K03601; EC 3.1.11.6]
- xseB (VAA049_2852): exodeoxyribonuclease VII, small subunit [K03602; EC 3.1.11.6]
- recJ (VAA049_478): single-stranded-DNA-specific exonuclease RecJ [K07462; EC 3.1.-.-]
- ssb (VAA049_3279): single-stranded DNA-binding protein [K03111]
- dnaE (VAA049_633): DNA polymerase III, alpha subunit [K02337; EC 2.7.7.7]
- dnaN (VAA049_2): DNA polymerase III, beta subunit [K02338; EC 2.7.7.7]
- dnaX (VAA049_2698): DNA polymerase III, subunit gamma and tau [K02343; EC 2.7.7.7]
- holA (VAA049_2791): DNA polymerase III, delta subunit [K02340; EC 2.7.7.7]
- holB (VAA049_864): DNA polymerase III, delta' subunit [K02341; EC 2.7.7.7]
- VAA049_1503: exonuclease family protein [K02342; EC 2.7.7.7]
- VAA049_3399: exonuclease family protein [K02342; EC 2.7.7.7]
- dnaQ (VAA049_644): DNA polymerase III, epsilon subunit [K02342; EC 2.7.7.7]
- VAA049_389: DNA polymerase III chi subunit, HolC family protein [K02339; EC 2.7.7.7]
- VAA049_3034: DNA polymerase III psi subunit [K02344; EC 2.7.7.7]
- ligA (VAA049_2775): DNA ligase, NAD-dependent [K01972; EC 6.5.1.2]
- dam (VAA049_272): DNA adenine methylase family protein [K06223; EC 2.1.1.72]

The pathway described above: Mismatch repair - Vibrio cholerae O49 1154-74
KEGG pathway vcx03430
Class: Genetic Information Processing > Replication and repair

DNA mismatch repair (MMR) is a highly conserved biological pathway that plays a key role in maintaining genomic stability. MMR corrects DNA mismatches generated during DNA replication, thereby preventing mutations from becoming permanent in dividing cells. MMR also suppresses homologous recombination and was recently shown to play a role in DNA damage signaling. Defects in MMR are associated with genome-wide instability, predisposition to certain types of cancer including HNPCC, resistance to certain chemotherapeutic agents, and abnormalities in meiosis and sterility in mammalian systems. The Escherichia coli MMR pathway has been extensively studied and is well characterized. In E. coli, the mismatch-activated MutS-MutL-ATP complex licenses MutH to incise the nearest unmethylated GATC sequence. UvrD and an exonuclease generate a gap. This gap is filled by pol III and DNA ligase. The GATC sites are then methylated by Dam. Several human MMR proteins have been identified based on their homology to E. coli MMR proteins. These include human homologs of MutS and MutL. Although E. coli MutS and MutL proteins are homodimers, human MutS and MutL homologs are heterodimers. The role of hemimethylated dGATC sites as a signal for strand discrimination is not conserved from E. coli to human. Human MMR is presumed to be nick-directed in vivo, and is thought to discriminate daughter and template strands using a strand-specific nick.
